Cardiolipin Biosynthesis CL(18:1(9Z)/18:1(11Z)/18:2(9Z,12Z)/16:0) (SMP0094461, PW095482)

Organism: Rattus norvegicus
Category: Metabolite Pathway / Metabolic

Summary
Cardiolipin (CL) is an important component of the inner mitochondrial membrane where it constitutes about 20% of the total lipid composition. It is essential for the optimal function of numerous enzymes that are involved in mitochondrial energy metabolism (Wikipedia). Cardiolipin biosynthesis occurs mainly in the mitochondria, but there also exists an alternative synthesis route for CDP-diacylglycerol that takes place in the endoplasmic reticulum. This second route may supplement this pathway. All membrane-localized enzymes are coloured dark green in the image. First, dihydroxyacetone phosphate (or glycerone phosphate) from glycolysis is used by the cytosolic enzyme glycerol-3-phosphate dehydrogenase [NAD(+)] to synthesize sn-glycerol 3-phosphate. Second, the mitochondrial outer membrane enzyme glycerol-3-phosphate acyltransferase esterifies an acyl-group to the sn-1 position of sn-glycerol 3-phosphate to form 1-acyl-sn-glycerol 3-phosphate (lysophosphatidic acid or LPA). Third, the enzyme 1-acyl-sn-glycerol-3-phosphate acyltransferase converts LPA into phosphatidic acid (PA or 1,2-diacyl-sn-glycerol 3-phosphate) by esterifying an acyl-group to the sn-2 position of the glycerol backbone. PA is then transferred to the inner mitochondrial membrane to continue cardiolipin synthesis. Fourth, magnesium-dependent phosphatidate cytidylyltransferase catalyzes the conversion of PA into CDP-diacylglycerol. Fifth, CDP-diacylglycerol--glycerol-3-phosphate 3-phosphatidyltransferase synthesizes phosphatidylglycerophosphate (PGP). Sixth, phosphatidylglycerophosphatase and protein-tyrosine phosphatase dephosphorylates PGP to form phosphatidylglycerol (PG). Last, cardiolipin synthase catalyzes the synthesis of cardiolipin by transferring a phosphatidyl group from a second CDP-diacylglycerol to PG. It requires a divalent metal cation cofactor.

Proteins
Phosphatidate cytidylyltransferase (Cds2, G3V8W2); Phosphatidylglycerophosphatase and protein-tyrosine phosphatase 1 (Ptpmt1, G3V7B6); CDP-diacylglycerol--glycerol-3-phosphate 3-phosphatidyltransferase (Pgs1, D4A5W8); Cardiolipin synthase (CMP-forming) (Crls1, Q5U2V5); Glycerol-3-phosphate dehydrogenase [NAD(+)] (Gpd1l, D3ZAP9); Glycerol-3-phosphate acyltransferase 2, mitochondrial (Gpat2, D3ZI76); 1-acylglycerol-3-phosphate O-acyltransferase 1

Metabolites
CDP-DG(18:1(9Z)/18:1(11Z)); CDP-DG(18:2(9Z,12Z)/16:0); CL(18:1(9Z)/18:1(11Z)/18:2(9Z,12Z)/16:0); Coenzyme A; Cytidine monophosphate; Cytidine triphosphate; Dihydroxyacetone phosphate; Glycerol 3-phosphate; Hydrogen Ion; LPA(18:1(9Z)/0:0); NAD; NADH; Oleoyl-CoA; PA(18:1(9Z)/18:1(11Z)); PG(18:1(9Z)/18:1(11Z)); PGP(18:1(9Z)/18:1(11Z)); Phosphate; Pyrophosphate; Water; cis-Vaccenoyl-CoA

Steps
1. NADH + Dihydroxyacetone phosphate + Hydrogen Ion => NAD + Glycerol 3-phosphate; enzyme: Glycerol-3-phosphate dehydrogenase [NAD(+)], cytoplasmic (Gpd1l)
2. Oleoyl-CoA + Glycerol 3-phosphate => Coenzyme A + LPA(18:1(9Z)/0:0); enzyme: Glycerol-3-phosphate acyltransferase 2, mitochondrial (Gpat2)
3. LPA(18:1(9Z)/0:0) + cis-Vaccenoyl-CoA => Coenzyme A + PA(18:1(9Z)/18:1(11Z)); enzyme: 1-acylglycerol-3-phosphate O-acyltransferase 1
4. Transport: PA(18:1(9Z)/18:1(11Z)) [Mitochondrial Outer Membrane] => PA(18:1(9Z)/18:1(11Z)) [Mitochondrial Inner Membrane]
5. Cytidine triphosphate + PA(18:1(9Z)/18:1(11Z)) => CDP-DG(18:1(9Z)/18:1(11Z)) + Pyrophosphate; enzyme: Phosphatidate cytidylyltransferase (Cds2); EC 2.7.7.41
6. CDP-DG(18:1(9Z)/18:1(11Z)) + Glycerol 3-phosphate => Cytidine monophosphate + PGP(18:1(9Z)/18:1(11Z)); enzyme: CDP-diacylglycerol--glycerol-3-phosphate 3-phosphatidyltransferase (Pgs1); EC 2.7.8.5
7. Water + PGP(18:1(9Z)/18:1(11Z)) => PG(18:1(9Z)/18:1(11Z)) + Phosphate; enzyme: Phosphatidylglycerophosphatase and protein-tyrosine phosphatase 1 (Ptpmt1)
8. PG(18:1(9Z)/18:1(11Z)) + CDP-DG(18:2(9Z,12Z)/16:0) => Cytidine monophosphate + CL(18:1(9Z)/18:1(11Z)/18:2(9Z,12Z)/16:0); enzyme: Cardiolipin synthase (CMP-forming) (Crls1)

Linked pathways
Glycolysis via Dihydroxyacetone phosphate

References
PMID 15057822, PMID 22673903, PMID 15489334, PMID 15632090